Vitamin B6 metabolism in Blautia nov ERR1022302
Subsystem of AGORA2 Blautia nov ERR1022302, a genome-scale metabolic model of Blautia nov ERR1022302, version 2.01. It holds 7 reactions and 6 genes.

reaction | equation | compartment | EC | gene rule | PMID
Erythrose 4-phosphate dehydrogenase | D-Erythrose 4-phosphate + H2O + NAD+ <=> 4-Phospho-D-erythronate + 2 H+ + NADH | cytosol | 1.2.1.72 | ERR1022302.contigs.RAST.CDS.1767 | -
Pyridoxine biosynthesis glutamine amidotransferase | Glyceraldehyde 3-phosphate + L-glutamine + D-ribulose 5-phosphate(2-) => L-glutamate + 3 H2O + H+ + phosphate + Pyridoxal 5-phosphate | cytosol | 2.4.2.- | ERR1022302.contigs.RAST.CDS.2669 or ERR1022302.contigs.RAST.CDS.2670 | -
O-Phospho-4-hydroxy-L-threonine:2-oxoglutarate aminotransferase | L-glutamate + 2-Oxo-3-hydroxy-4-phosphobutanoate <=> 2-Oxoglutarate + O-Phospho-4-hydroxy-L-threonine | cytosol | 2.6.1.52 | ERR1022302.contigs.RAST.CDS.4094 | -
4-Hydroxy-L-threonine synthase | H2O + O-Phospho-4-hydroxy-L-threonine => 4-Hydroxy-L-threonine + phosphate | cytosol | 4.2.3.1 | ERR1022302.contigs.RAST.CDS.3676 | -
Pyridoxamine Kinase | ATP + Pyridoxamine => ADP + H+ + Pyridoxamine 5-phosphate | cytosol | 2.7.1.35 | ERR1022302.contigs.RAST.CDS.1570 | -
Pyridoxal Kinase | ATP + Pyridoxal => ADP + H+ + Pyridoxal 5-phosphate | cytosol | 2.7.1.35 | ERR1022302.contigs.RAST.CDS.1570 | -
Pyridoxine Kinase | ATP + Pyridoxine => ADP + H+ + Pyridoxine 5-phosphate | cytosol | 2.7.1.35 | ERR1022302.contigs.RAST.CDS.1570 | -

Genes: ERR1022302.contigs.RAST.CDS.3676, ERR1022302.contigs.RAST.CDS.1767, ERR1022302.contigs.RAST.CDS.4094, ERR1022302.contigs.RAST.CDS.2669, ERR1022302.contigs.RAST.CDS.2670, ERR1022302.contigs.RAST.CDS.1570